RAW264_7 copy (mabouelkheirdepauw/testxml): Cysteine Metabolism
Organism: Mus musculus
13 reactions and 13 genes.

reaction | equation | compartment | EC | gene rule | PMID
3-sulfino-alanine transaminase (irreversible) | 3-Sulfino-L-alanine + 2-Oxoglutarate + H+ => 3-Sulfinopyruvate + L-Glutamate | cytoplasm | 2.6.1.1 | Got1 | -
3-sulfinopyruvate hydrolase (spotaneous reaction) | 3-Sulfinopyruvate + H2O => H+ + Pyruvate + Sulfite | cytoplasm | 3.13.1 | - | -
Sulfite oxidase | 2 Ferricytochrome c [mitochondrion] + H2O [cytoplasm] + Sulfite [cytoplasm] => 2 Ferrocytochrome C [mitochondrion] + 2 H+ [cytoplasm] + Sulfate [cytoplasm] | several | 1.8.2.1 | Suox | -
Cysteine transaminase | 2-Oxoglutarate + L-Cysteine <=> L-Glutamate + Mercaptopyruvate | cytoplasm | 2.6.1.1, 2.6.1.3 | Got1 | -
L-Cysteate:2-oxoglutarate aminotransferase | L-Cysteate + 2-Oxoglutarate <=> 3-Sulfopyruvate + L-Glutamate | cytoplasm | 2.6.1.1 | Got1 | -
L-sulfolactate dehydrogenase (NAD+) | NAD+ + L-sulfolactate <=> 3-Sulfopyruvate + H+ + NADH | cytoplasm | 1.1.1.310 | (Mdh1) or (Mdh1b) | -
MCLOR | 3-Mercaptolactate + NAD+ <=> H+ + Mercaptopyruvate + NADH | cytoplasm | - | (Ldhal6b) or (Ldhb and Ldha) or (Uevld) or (Ldhc) or (Ldhc) or (Ldhb) or (S0001) or (Ldha) | -
3-sulfino-alanine transaminase (irreversible), mitochondrial | 3-Sulfino-L-alanine + 2-Oxoglutarate + H+ => 3-Sulfinopyruvate + L-Glutamate | mitochondrion | 2.6.1.1 | Got2 | -
3-sulfinopyruvate hydrolase (spotaneous reaction), mitochondrial | 3-Sulfinopyruvate + H2O => H+ + Pyruvate + Sulfite | mitochondrion | 3.13.1 | - | -
Glutathione:cystine oxidoreductase | L-Cystine + 2 Reduced glutathione <=> 2 L-Cysteine + Oxidized glutathione | cytoplasm | 1.8.4.4 | - | -
3-mercaptolactate:cysteine reductase | L-Cysteine + 3-Mercaptolactate + NAD+ => H+ + 3-mercaptolactate-cysteine disulfide + NADH | cytoplasm | - | - | -
Cystathionine g lyase | L-Cystathionine + H2O => 2-Oxobutanoate + L-Cysteine + Ammonium | cytoplasm | 4.4.1.1 | (Cth) or (Cth) | -
L-sulfolactate dehydrogenase (NAD+), mitochondrial | NAD+ + L-sulfolactate <=> 3-Sulfopyruvate + H+ + NADH | mitochondrion | 1.1.1.310 | Mdh2 | -